Path2Models BMID000000140227: Amino sugar and nucleotide sugar metabolism
Organism: Burkholderia mallei (strain NCTC 10247)
32 reactions and 51 genes.
The model assigns no subsystems; reactions are grouped by the KEGG pathway of their KEGG reaction, so a group may be only a fragment of its pathway. Arrows are two-way because the pipeline did not curate directions.

1. GDP-mannose 4,6-hydro-lyase (GDP-4-dehydro-6-deoxy-D-mannose-forming), EC 4.2.1.47
   H2O + GDP-4-dehydro-6-deoxy-alpha-D-mannose(2-) ⇌ GDP-alpha-D-mannose  (intracellular)
   Genes: BMA10247_2175 or BMA10247_A0540 or MetaCyc_GH97_2166_MONOMER or MetaCyc_GH97_4073_MONOMER

2. GTP:alpha-D-mannose-1-phosphate guanylyltransferase, EC 2.7.7.13
   H(+) + GTP + alpha-D-mannose 1-phosphate(2-) ⇌ diphosphate(3-) + GDP-alpha-D-mannose  (intracellular)
   Genes: BMA10247_2188 or BMA10247_2499 or MetaCyc_GH97_2179_MONOMER or MetaCyc_GH97_2490_MONOMER

3. GDP:D-mannose-1-phosphate guanylyltransferase, EC 2.7.7.22
   H(+) + GDP-alpha-D-mannose + phosphate ⇌ H(+) + GDP(2-) + alpha-D-mannose 1-phosphate(2-)  (intracellular)
   Genes: BMA10247_2188 or BMA10247_2499 or MetaCyc_GH97_2179_MONOMER or MetaCyc_GH97_2490_MONOMER

4. D-mannose 6-phosphate 1,6-phosphomutase, EC 5.4.2.8
   alpha-D-mannose 1-phosphate(2-) ⇌ D-mannopyranose 6-phosphate(2-)  (intracellular)
   Genes: BMA10247_2064 or MetaCyc_GH97_2055_MONOMER

5. D-mannose-6-phosphate aldose-ketose-isomerase, EC 5.3.1.8
   beta-D-fructofuranose 6-phosphate(2-) ⇌ D-mannopyranose 6-phosphate(2-)  (intracellular)
   Genes: BMA10247_2188 or BMA10247_2499 or BMA10247_A2128 or MetaCyc_GH97_2179_MONOMER

6. UTP:alpha-D-glucose-1-phosphate uridylyltransferase, EC 2.7.7.9
   H(+) + diphosphate(3-) + UDP-D-glucose(2-) ⇌ H(+) + UTP (3-) + alpha-D-glucose 1-phosphate(2-)  (intracellular)
   Genes: BMA10247_0740 or BMA10247_A0549 or MetaCyc_GH97_737_MONOMER or MetaCyc_GH97_4082_MONOMER

7. alpha-D-Glucose 1-phosphate 1,6-phosphomutase, EC 5.4.2.10, 5.4.2.2, 5.4.2.5, 5.4.2.6, 5.4.2.8
   alpha-D-glucose 6-phosphate(2-) ⇌ alpha-D-glucose 1-phosphate(2-)  (intracellular)
   Genes: BMA10247_2064 or MetaCyc_GH97_2055_MONOMER

8. UTP:N-acetyl-alpha-D-glucosamine-1-phosphate uridylyltransferase, EC 2.7.7.23
   H(+) + diphosphate(3-) + UDP-N-acetyl-alpha-D-glucosamine(2-) ⇌ H(+) + UTP (3-) + N-acetyl-alpha-D-glucosamine 1-phosphate(2-)  (intracellular)
   Genes: BMA10247_2243 or MetaCyc_GH97_2234_MONOMER

9. Acetyl-CoA:D-glucosamine-1-phosphate N-acetyltransferase, EC 2.3.1.157
   H(+) + CoA + N-acetyl-alpha-D-glucosamine 1-phosphate(2-) ⇌ acetyl-CoA(4-) + alpha-D-glucosamine 1-phosphate(1-)  (intracellular)
   Genes: BMA10247_2243 or MetaCyc_GH97_2234_MONOMER

10. acetyl-CoA:D-glucosamine-6-phosphate N-acetyltransferase, EC 2.3.1.4
   H(+) + CoA + N-acetyl-D-glucosamine 6-phosphate ⇌ acetyl-CoA(4-) + 2-ammonio-2-deoxy-D-glucopyranose 6-phosphate(1-)  (intracellular)
   Genes: BMA10247_2877

11. L-glutamine:D-fructose-6-phosphate isomerase (deaminating), EC 2.6.1.16
   L-glutamine zwitterion + beta-D-fructofuranose 6-phosphate(2-) ⇌ 2-ammonio-2-deoxy-D-glucopyranose 6-phosphate(1-) + L-glutamate  (intracellular)
   Genes: BMA10247_0517 or BMA10247_2242 or MetaCyc_GH97_516_MONOMER or MetaCyc_GH97_2233_MONOMER

12. N-Acetyl-D-glucosamine-6-phosphate amidohydrolase, EC 3.5.1.25
   H2O + N-acetyl-D-glucosamine 6-phosphate ⇌ acetate + 2-ammonio-2-deoxy-D-glucopyranose 6-phosphate(1-)  (intracellular)
   Genes: BMA10247_2877 or MetaCyc_GH97_2867_MONOMER

13. Chitin amidohydrolase, EC 3.5.1.41
   H2O + chitin ⇌ acetate + chitosan  (intracellular)
   Genes: BMA10247_1279

14. D-Glucosamine 1-phosphate 1,6-phosphomutase, EC 5.4.2.10, 5.4.2.2
   alpha-D-glucosamine 1-phosphate(1-) ⇌ 2-ammonio-2-deoxy-D-glucopyranose 6-phosphate(1-)  (intracellular)
   Genes: BMA10247_0573 or MetaCyc_GH97_572_MONOMER

15. D-glucosamine-6-phosphate aminohydrolase (ketol isomerizing), EC 3.5.99.6
   H2O + 2-ammonio-2-deoxy-D-glucopyranose 6-phosphate(1-) ⇌ NH4(+) + beta-D-fructofuranose 6-phosphate(2-)  (intracellular)
   Genes: BMA10247_0517 or BMA10247_2242

16. alpha-D-Glucose 6-phosphate ketol-isomerase, EC 5.3.1.9
   beta-D-fructofuranose 6-phosphate(2-) ⇌ alpha-D-glucose 6-phosphate(2-)  (intracellular)
   Genes: BMA10247_1215 or MetaCyc_GH97_1213_MONOMER

17. ATP:alpha-D-glucose 6-phosphotransferase, EC 2.7.1.1, 2.7.1.2
   H(+) + alpha-D-glucose 6-phosphate(2-) + ADP ⇌ ATP + alpha-D-glucose  (intracellular)
   Genes: BMA10247_2002

18. Polyphosphate:D-glucose 6-phosphotransferase, EC 2.7.1.63
   an oligophosphate + alpha-D-glucose ⇌ an oligophosphate + alpha-D-glucose 6-phosphate(2-)  (intracellular)
   Genes: BMA10247_2002

19. ATP:D-fructose 6-phosphotransferase, EC 2.7.1.1, 2.7.1.4
   H(+) + ADP + beta-D-fructofuranose 6-phosphate(2-) ⇌ beta-D-fructofuranose + ATP  (intracellular)
   Genes: BMA10247_0077 or BMA10247_2251

20. UDP-glucose 4-epimerase, EC 5.1.3.2
   UDP-D-glucose(2-) ⇌ UDP-alpha-D-galactose  (intracellular)
   Genes: BMA10247_1840 or BMA10247_1845 or BMA10247_2068 or MetaCyc_GH97_2059_MONOMER

21. UDP-4-deoxy-4-formamido-L-arabinose:undecaprenyl-phosphate 4-deoxy-4-formamido-L-arabinosyltransferase, EC 2.4.2.-, 2.7.8.30, 2.7.8.-
   UDP-4-deoxy-4-formamido-beta-L-arabinose + ditrans,octacis-undecaprenyl phosphate ⇌ 4-deoxy-4-formamido-alpha-L-arabinopyranosyl di-trans,octa-cis-undecaprenyl phosphate + UDP  (intracellular)
   Genes: BMA10247_1153

22. Phosphoenolpyruvate:UDP-N-acetyl-D-glucosamine 1-carboxyvinyl-transferase, EC 2.5.1.7
   UDP-N-acetyl-alpha-D-glucosamine(2-) + phosphoenolpyruvate ⇌ UDP-N-acetyl-3-O-(1-carboxylatovinyl)-alpha-D-glucosamine + phosphate  (intracellular)
   Genes: BMA10247_2767 or BMA10247_A1092 or MetaCyc_GH97_4623_MONOMER or MetaCyc_GH97_2758_MONOMER

23. UDP-N-acetylmuramate:NADP+ oxidoreductase, EC 1.1.1.158
   H(+) + NADH(2-) + UDP-N-acetyl-3-O-(1-carboxylatovinyl)-alpha-D-glucosamine ⇌ UDP-N-acetyl-alpha-D-muramate + NAD(+)  (intracellular)
   Genes: BMA10247_0123

24. UDP-glucose:NAD+ 6-oxidoreductase, EC 1.1.1.22
   H2O + UDP-D-glucose(2-) + 2 NAD(+) ⇌ 3 H(+) + 2 NADH(2-) + UDP-alpha-D-glucuronate(3-)  (intracellular)
   Genes: BMA10247_0206 or MetaCyc_GH97_206_MONOMER

25. CDP-4-dehydro-3,6-dideoxy-D-glucose:NAD+ 3-oxydoreductase, EC 1.17.1.1
   H(+) + NADH(2-) + CDP-4-dehydro-6-deoxy-D-glucose(2-) ⇌ CDP-4-dehydro-3,6-dideoxy-D-glucose(2-) + H2O + NAD(+)  (intracellular)
   Genes: BMA10247_0270

26. CDP-4-dehydro-3,6-dideoxy-D-glucose:NADP+ 3-oxydoreductase, EC 1.17.1.1
   H(+) + CDP-4-dehydro-6-deoxy-D-glucose(2-) + NADPH ⇌ CDP-4-dehydro-3,6-dideoxy-D-glucose(2-) + H2O + NADP(+)  (intracellular)
   Genes: BMA10247_0270

27. UDP-N-acetylmuramate:NADP+ oxidoreductase, EC 1.1.1.158
   H(+) + UDP-N-acetyl-3-O-(1-carboxylatovinyl)-alpha-D-glucosamine + NADPH ⇌ NADP(+) + UDP-N-acetyl-alpha-D-muramate  (intracellular)
   Genes: BMA10247_0123 or MetaCyc_GH97_123_MONOMER

28. chitobiose N-acetylglucosaminohydrolase, EC 3.2.1.52
   N,N'-diacetylchitobiose + H2O ⇌ 2 N-acetyl-D-glucosamine  (intracellular)
   Genes: BMA10247_1784 or BMA10247_2873 or MetaCyc_GH97_2863_MONOMER or MetaCyc_GH97_1776_MONOMER

29. D-Mannitol:NAD+ 2-oxidoreductase, EC 3.2.1.14
   H2O + chitin ⇌ N-acetyl-D-glucosamine + chitin  (intracellular)
   Genes: BMA10247_0892

30. [1,4-(N-Acetyl-beta-D-glucosaminyl)]n glycanohydrolase, EC 3.2.1.14
   H2O + chitin ⇌ N-acetyl-D-glucosaminide + chitin  (intracellular)
   Genes: BMA10247_0892

31. Protein-N(pai)-phosphohistidine:sugar N(pai)-phosphotransferase, EC 2.7.1.69
   2 H(+) + N-acetyl-D-glucosamine 6-phosphate + Protein histidine ⇌ N-acetyl-D-glucosamine + Protein N(pi)-phospho-L-histidine  (intracellular)
   Genes: BMA10247_2874

32. N-acetylmuramate 6-phosphate hydro-lyase (N-acetyl-D-glucosamine 6-phosphate forming), EC 4.2.1.126
   (R)-lactate + N-acetyl-D-glucosamine 6-phosphate ⇌ N-acetyl-beta-muramate 6-phosphate + H2O  (intracellular)

Genes: BMA10247_1215, MetaCyc_GH97_1213_MONOMER, BMA10247_2064, MetaCyc_GH97_2055_MONOMER, BMA10247_2002, BMA10247_0740, BMA10247_A0549, MetaCyc_GH97_737_MONOMER, MetaCyc_GH97_4082_MONOMER, BMA10247_0206, MetaCyc_GH97_206_MONOMER, BMA10247_0077, BMA10247_2251, BMA10247_2188, BMA10247_2499, BMA10247_A2128, MetaCyc_GH97_2179_MONOMER, BMA10247_2175, BMA10247_A0540, MetaCyc_GH97_2166_MONOMER, MetaCyc_GH97_4073_MONOMER, MetaCyc_GH97_2490_MONOMER, BMA10247_1840, BMA10247_1845, BMA10247_2068, MetaCyc_GH97_2059_MONOMER, BMA10247_0517, BMA10247_2242, MetaCyc_GH97_516_MONOMER, MetaCyc_GH97_2233_MONOMER, BMA10247_2243, MetaCyc_GH97_2234_MONOMER, BMA10247_2877, MetaCyc_GH97_2867_MONOMER, BMA10247_0573, MetaCyc_GH97_572_MONOMER, BMA10247_1153, BMA10247_2767, BMA10247_A1092, MetaCyc_GH97_4623_MONOMER, MetaCyc_GH97_2758_MONOMER, BMA10247_0123, MetaCyc_GH97_123_MONOMER, BMA10247_1784, BMA10247_2873, MetaCyc_GH97_2863_MONOMER, MetaCyc_GH97_1776_MONOMER, BMA10247_0892, BMA10247_1279, BMA10247_2874, BMA10247_0270